NAD salvage pathway I (PNC VI cycle) in Ectocarpus
Subsystem of fwgem Ectocarpus sp6 SP, a genome-scale metabolic model of Ectocarpus. It holds 4 reactions and 5 genes.

1. Nicotinate D-ribonucleotide:pyrophosphate phosphoribosyltransferase (NICOTINATEPRIBOSYLTRANS-RXN)
   nicotinate + 5-phospho-α-D-ribose 1-diphosphate + ATP + H2O → phosphate + β-nicotinate D-ribonucleotide + diphosphate + ADP  (cytosol)
   Genes: Ecto_sp6_S_contig3_8951_1

2. ATP:nicotinamide-nucleotide adenylyltransferase (NICONUCADENYLYLTRAN-RXN)
   β-nicotinate D-ribonucleotide + ATP + H+ → nicotinate adenine dinucleotide + diphosphate  (cytosol)
   Genes: (Ecto_sp6_S_contig25_7593_1) or (Ecto_sp6_S_contig51_13655_1) or (Ecto_sp6_S_contig100_743_1)

3. Deamido-NAD+:L-glutamine amido-ligase (AMP-forming) (NAD-SYNTH-GLN-RXN)
   ATP + nicotinate adenine dinucleotide + L-glutamine + H2O → H+ + L-glutamate + AMP + diphosphate + NAD+  (cytosol)
   Genes: Ecto_sp6_S_contig9_18245_1

4. NAD+ synthase (NAD-SYNTH-NH3-RXN)
   ammonium + ATP + nicotinate adenine dinucleotide → H+ + AMP + diphosphate + NAD+  (cytosol)
   Genes: Ecto_sp6_S_contig9_18245_1